A KEGG organism pathway
Organism: Desulfitobacterium nosdiversum (Prokaryotes > Bacteria > Clostridia > Desulfitobacterium)
The steps and any description are KEGG's general ones. This genome's genes are matched to them by orthology.
Only part of this genome's gene assignments is listed here.

Reaction sequence 1 (genes listed for only part of it):
1) Siroheme <=> 12,18-Didecarboxysiroheme. Reaction R12000.
2) 12,18-Didecarboxysiroheme <=> Fe-coproporphyrin III (R12001). Catalysed by Fe-coproporphyrin III synthase: nirJ1 (ACHOLT_10995).
3) Fe-coproporphyrin III <=> Heme. Fe-coproporphyrin III + 2 S-Adenosyl-L-methionine <=> Heme + 2 CO2 + 2 5'-Deoxyadenosine + 2 L-Methionine (R12002, EC 1.3.98.6). Catalysed by AdoMet-dependent heme synthase: nirJ2 (ACHOLT_11005).

Further reactions:
- Pyruvate <=> (S)-2-Acetolactate. (S)-2-Acetolactate + CO2 <=> 2 Pyruvate (R00226, EC 2.2.1.6). Catalysed by acetolactate synthase I/III small subunit: ilvN (ACHOLT_09335), ilvN (ACHOLT_15650).
- 2-Oxobutanoate <=> (S)-2-Aceto-2-hydroxybutanoate. Pyruvate + 2-Oxobutanoate <=> (S)-2-Aceto-2-hydroxybutanoate + CO2 (R08648, EC 2.2.1.6). Catalysed by acetolactate synthase I/III small subunit: ilvN.
- Hydroxymethylbilane <=> Uroporphyrinogen III. Hydroxymethylbilane <=> Uroporphyrinogen III + H2O (R03165, EC 4.2.1.75). Catalysed by uroporphyrinogen III methyltransferase / synthase: cobA (ACHOLT_10990).
- Glycine <=> Ammonia. Glycine + Tetrahydrofolate + NAD+ <=> 5,10-Methylenetetrahydrofolate + Ammonia + CO2 + NADH + H+ (R01221, EC 1.4.1.27). Catalysed by glycine cleavage system T protein (aminomethyltransferase): gcvT (ACHOLT_08020).
- 2-C-Methyl-D-erythritol 2,4-cyclodiphosphate <=> 1-Hydroxy-2-methyl-2-butenyl 4-diphosphate. 2-C-Methyl-D-erythritol 2,4-cyclodiphosphate + 2 Reduced ferredoxin <=> 1-Hydroxy-2-methyl-2-butenyl 4-diphosphate + H2O + 2 Oxidized ferredoxin (R08689, EC 1.17.7.1). Catalysed by (E)-4-hydroxy-3-methylbut-2-enyl-diphosphate synthase: ispG (ACHOLT_08940).
- 2-C-Methyl-D-erythritol 2,4-cyclodiphosphate <=> 1-Hydroxy-2-methyl-2-butenyl 4-diphosphate. 1-Hydroxy-2-methyl-2-butenyl 4-diphosphate + H2O + Oxidized flavodoxin <=> 2-C-Methyl-D-erythritol 2,4-cyclodiphosphate + Reduced flavodoxin (R10859, EC 1.17.7.3). Catalysed by (E)-4-hydroxy-3-methylbut-2-enyl-diphosphate synthase: ispG.
- Uroporphyrinogen III <=> Precorrin 2. 2 S-Adenosyl-L-methionine + Uroporphyrinogen III <=> 2 S-Adenosyl-L-homocysteine + Precorrin 2 (R03194, EC 2.1.1.107). Catalysed by uroporphyrinogen III methyltransferase / synthase: cobA.
- Anthraniloyl-CoA <=> 2-Methylquinolin-4-ol. Anthraniloyl-CoA + 2 Malonyl-CoA <=> 2-Methylquinolin-4-ol + 3 CO2 + 3 CoA (R12049, EC 2.3.1.-). Catalysed by acyl carrier protein: acpP (ACHOLT_08470).
- L-Methionine <=> S-Adenosyl-L-methionine. Orthophosphate + Diphosphate + S-Adenosyl-L-methionine <=> ATP + L-Methionine + H2O (R00177, EC 2.5.1.6). Catalysed by S-adenosylmethionine synthetase: metK (ACHOLT_08190).
- L-Aspartate <=> 4-Phospho-L-aspartate. ATP + L-Aspartate <=> ADP + 4-Phospho-L-aspartate (R00480, EC 2.7.2.4). Catalysed by aspartate kinase: dapG (ACHOLT_09055).
- (2S,4S)-4-Hydroxy-2,3,4,5-tetrahydrodipicolinate <=> 2,3,4,5-Tetrahydrodipicolinate. 2,3,4,5-Tetrahydrodipicolinate + NAD+ + H2O <=> (2S,4S)-4-Hydroxy-2,3,4,5-tetrahydrodipicolinate + NADH + H+ (R04198, EC 1.17.1.8). Catalysed by 4-hydroxy-tetrahydrodipicolinate reductase: dapB (ACHOLT_09035).
- (2S,4S)-4-Hydroxy-2,3,4,5-tetrahydrodipicolinate <=> 2,3,4,5-Tetrahydrodipicolinate. 2,3,4,5-Tetrahydrodipicolinate + NADP+ + H2O <=> (2S,4S)-4-Hydroxy-2,3,4,5-tetrahydrodipicolinate + NADPH + H+ (R04199, EC 1.17.1.8). Catalysed by 4-hydroxy-tetrahydrodipicolinate reductase: dapB.
- 2-Dehydro-3-deoxy-D-arabino-heptonate 7-phosphate <=> 3-Dehydroquinate. 2-Dehydro-3-deoxy-D-arabino-heptonate 7-phosphate <=> 3-Dehydroquinate + Orthophosphate (R03083, EC 4.2.3.4). Catalysed by 3-dehydroquinate synthase: aroB (ACHOLT_09750).
- L-Glutamine <=> Carbamoyl phosphate. 2 ATP + L-Glutamine + HCO3- + H2O <=> 2 ADP + Orthophosphate + L-Glutamate + Carbamoyl phosphate (R00575, EC 6.3.5.5). Catalysed by carbamoyl-phosphate synthase large subunit: carB (ACHOLT_01540).
- Carbamoyl phosphate <=> L-Citrulline. Carbamoyl phosphate + L-Ornithine <=> Orthophosphate + L-Citrulline (R01398, EC 2.1.3.3). Catalysed by ornithine carbamoyltransferase: argF (ACHOLT_01480).
- N-(L-Arginino)succinate <=> L-Arginine. N-(L-Arginino)succinate <=> Fumarate + L-Arginine (R01086, EC 4.3.2.1). Catalysed by argininosuccinate lyase: argH (ACHOLT_01470).
- L-Aspartate <=> beta-Alanine. L-Aspartate <=> beta-Alanine + CO2 (R00489, EC 4.1.1.11). Catalysed by aspartate 1-decarboxylase: panD (ACHOLT_03330).
- Acetyl-CoA <=> Malonyl-CoA. ATP + Acetyl-CoA + HCO3- <=> ADP + Orthophosphate + Malonyl-CoA (R00742, EC 6.4.1.2). Catalysed by acetyl-CoA carboxylase, biotin carboxylase subunit: accC (ACHOLT_09890).
- Pyruvate <=> Acetyl-CoA. 2 Reduced ferredoxin + Acetyl-CoA + CO2 + 2 H+ <=> 2 Oxidized ferredoxin + Pyruvate + CoA (R01196, EC 1.2.7.1). Catalysed by pyruvate-ferredoxin/flavodoxin oxidoreductase: nifJ (ACHOLT_03635), nifJ (ACHOLT_06300).
- N-Acetyl-L-glutamate <=> N-Acetyl-L-glutamate 5-phosphate. ATP + N-Acetyl-L-glutamate <=> ADP + N-Acetyl-L-glutamate 5-phosphate (R02649, EC 2.7.2.8). Catalysed by acetylglutamate kinase: argB (ACHOLT_01555).
- L-Serine <=> Pyruvate. L-Serine <=> Pyruvate + Ammonia (R00220, EC 4.3.1.19). Catalysed by threonine dehydratase: ilvA (ACHOLT_20285).
- O-Phospho-L-serine <=> 3-Phosphonooxypyruvate. O-Phospho-L-serine + 2-Oxoglutarate <=> 3-Phosphonooxypyruvate + L-Glutamate (R04173, EC 2.6.1.52). Catalysed by phosphoserine aminotransferase: serC (ACHOLT_05195).
- Ammonia <=> L-Glutamine. L-Glutamine + H2O <=> L-Glutamate + Ammonia (R00256, EC 6.3.5.5). Catalysed by carbamoyl-phosphate synthase large subunit: carB.
- ADP <=> ATP. ATP + NDP <=> ADP + Nucleoside triphosphate (R00331, EC 2.7.4.6). Catalysed by nucleoside-diphosphate kinase: ndk (ACHOLT_03380).
- S-Adenosylmethioninamine + Putrescine <=> Spermidine. S-Adenosylmethioninamine + Putrescine <=> 5'-Methylthioadenosine + Spermidine (R01920, EC 2.5.1.16). Catalysed by spermidine synthase: speE (ACHOLT_03195).
- D-Glyceraldehyde 3-phosphate <=> Glycerone phosphate (R01015, EC 5.3.1.1). Catalysed by triosephosphate isomerase (TIM): tpiA (ACHOLT_04585).
- D-Fructose 6-phosphate <=> D-Fructose 1,6-bisphosphate. D-Fructose 1,6-bisphosphate + H2O <=> D-Fructose 6-phosphate + Orthophosphate (R00762, EC 3.1.3.11). Catalysed by fructose-1,6-bisphosphatase II: glpX (ACHOLT_04085).
- S-Adenosyl-L-methionine <=> S-Adenosylmethioninamine. S-Adenosyl-L-methionine + H+ <=> S-Adenosylmethioninamine + CO2 (R00178, EC 4.1.1.50). Catalysed by S-adenosylmethionine decarboxylase: speD (ACHOLT_10925), speD (ACHOLT_12745).
- Agmatine <=> Putrescine. Agmatine + H2O <=> Putrescine + Urea (R01157, EC 3.5.3.11). Catalysed by agmatinase: speB (ACHOLT_03240).
- L-Threonine <=> 2-Oxobutanoate. L-Threonine <=> 2-Oxobutanoate + Ammonia (R00996, EC 4.3.1.19). Catalysed by threonine dehydratase: ilvA.
- Xanthosine 5'-phosphate <=> Xanthine. Xanthosine 5'-phosphate + Diphosphate <=> Xanthine + 5-Phospho-alpha-D-ribose 1-diphosphate (R02142, EC 2.4.2.8). Catalysed by hypoxanthine phosphoribosyltransferase: hpt (ACHOLT_18340).
- Sulfate <=> Adenylyl sulfate. ATP + Sulfate <=> Diphosphate + Adenylyl sulfate (R00529, EC 2.7.7.4). Catalysed by sulfate adenylyltransferase subunit 2: cysD (ACHOLT_13110).
- 2-(Formamido)-N1-(5'-phosphoribosyl)acetamidine <=> Aminoimidazole ribotide. ATP + 2-(Formamido)-N1-(5'-phosphoribosyl)acetamidine <=> ADP + Orthophosphate + Aminoimidazole ribotide (R04208, EC 6.3.3.1). Catalysed by phosphoribosylformylglycinamidine cyclo-ligase: purM (ACHOLT_18245).
- 1-(5'-Phosphoribosyl)-5-amino-4-(N-succinocarboxamide)-imidazole <=> 1-(5'-Phosphoribosyl)-5-amino-4-imidazolecarboxamide. 1-(5'-Phosphoribosyl)-5-amino-4-(N-succinocarboxamide)-imidazole <=> Fumarate + 1-(5'-Phosphoribosyl)-5-amino-4-imidazolecarboxamide (R04559, EC 4.3.2.2). Catalysed by adenylosuccinate lyase: purB (ACHOLT_18260).

Other genes on the map:
- ppdK (ACHOLT_07130): pyruvate, orthophosphate dikinase [K01006; EC 2.7.9.1]

This pathway is Biosynthesis of secondary metabolites - Desulfitobacterium nosdiversum.
KEGG pathway dns01110
Class: Pathway map
